Path2Models BMID000000141004: Novobiocin biosynthesis
Organism: Corynebacterium pseudotuberculosis P54B96
2 reactions and 4 genes.
The model assigns no subsystems; reactions are grouped by the KEGG pathway of their KEGG reaction, so a group may be only a fragment of its pathway. Arrows are two-way because the pipeline did not curate directions.

1. L-tyrosine:2-oxoglutarate aminotransferase, EC 2.6.1.1, 2.6.1.5, 2.6.1.57, 2.6.1.9
   2-oxoglutarate + L-tyrosine zwitterion ⇌ 3-(4-hydroxyphenyl)pyruvate + L-glutamate  (intracellular)
   Genes: CpP54B96_0126 or CpP54B96_1381 or CpP54B96_1519

2. Prephenate:NAD+ oxidoreductase(decarboxylating), EC 1.3.1.12, 1.3.1.43, 1.3.1.52
   prephenate + NAD(+) ⇌ NADH(2-) + CO(2) + 3-(4-hydroxyphenyl)pyruvate  (intracellular)
   Genes: CpP54B96_0136

Genes: CpP54B96_0126, CpP54B96_1381, CpP54B96_1519, CpP54B96_0136